Pyrimidine metabolism in Saccharomyces cerevisiae
Subsystem of Lahtvee2016 - Automatically generated model for S. cerevisiae - osmo200_3 (BioModels MODEL1511100011), a genome-scale metabolic model of Saccharomyces cerevisiae. It holds 21 reactions.

- dUTP + H2O → dUMP + diphosphate in the cytosol. Deoxyuridine 5'-triphosphate nucleotidohydrolase (EC 3.6.1.23), no gene assigned.
- 5,10-methylenetetrahydrofolate + dUMP → dTMP + dihydrofolate in the cytosol. Thymidylate synthase (EC 2.1.1.45), no gene assigned.
- dTMP + ATP ⇌ ADP + dTDP in the cytosol. Thymidylate kinase (EC 2.7.4.9), no gene assigned.
- cytosine + H2O → uracil + NH3 in the cytosol. Cytosine deaminase (EC 3.5.4.1), no gene assigned.
- uracil + 5-phospho-alpha-D-ribose 1-diphosphate → UMP + diphosphate in the cytosol. Uracil phosphoribosyltransferase (EC 2.4.2.9), no gene assigned.
- ATP + UMP ⇌ ADP + UDP in the cytosol. Uridylate kinase (EC 2.7.4.-), no gene assigned.
- deoxyuridine + phosphate ⇌ uracil + 2-deoxyribose 1-phosphate in the cytosol. Purine nucleoside phosphorylase (EC 2.4.2.1), no gene assigned.
- thymidine + phosphate ⇌ 2-deoxyribose 1-phosphate + thymine in the cytosol. Purine nucleoside phosphorylase (EC 2.4.2.1), no gene assigned.
- NADPH + oxidized thioredoxin → NADP(+) + reduced thioredoxin in the cytosol. Thioredoxin reductase 1 (EC 1.8.1.9), no gene assigned.
- ATP + deoxyuridine → ADP + dUMP in the cytosol. Thymidine (deoxyuridine) kinase (EC 2.7.1.21), no gene assigned.
- thymidine + ATP → dTMP + ADP in the cytosol. Thymidine (deoxyuridine) kinase (EC 2.7.1.21), no gene assigned.
- ATP + dCMP ⇌ ADP + dCDP in the cytosol. Cytidylate kinase (EC 2.7.4.14), no gene assigned.
- ATP + CMP ⇌ ADP + CDP in the cytosol. Cytidylate kinase (EC 2.7.4.14), no gene assigned.
- ATP + L-glutamine + UTP + H2O → ADP + L-glutamate + CTP + phosphate in the cytosol. CTP synthase 1 (EC 6.3.4.2), no gene assigned.
- L-aspartate + carbamoyl phosphate → N-carbamoyl-L-aspartate + phosphate in the cytosol. Aspartate carbamoyltransferase (EC 2.1.3.2), no gene assigned.
- N-carbamoyl-L-aspartate ⇌ (S)-dihydroorotate + H2O in the cytosol. Dihydroorotase (EC 3.5.2.3), no gene assigned.
- (S)-dihydroorotate + O2 ⇌ orotate + hydrogen peroxide in the cytosol. Dihydroorotate dehydrogenase (EC 1.3.3.1), no gene assigned.
- 5-phospho-alpha-D-ribose 1-diphosphate + orotate ⇌ orotidine 5'-phosphate + diphosphate in the cytosol. Orotate phosphoribosyltransferase 2 (EC 2.4.2.10), no gene assigned.
- orotidine 5'-phosphate → UMP + CO2 in the cytosol. Orotidine 5'-phosphate decarboxylase (EC 4.1.1.23), no gene assigned.
- ubiquinone-9 [mitochondria] + (S)-dihydroorotate [cytosol] ⇌ orotate [cytosol] + ubiquinol-9 [mitochondria]. Dihydroorotate dehydrogenase (EC 1.3.3.1), no gene assigned.
- ATP + UTP + NH3 → ADP + CTP + phosphate in the cytosol. CTP synthase 1 (EC 6.3.4.2), no gene assigned.